One subsystem of agita_genomic (mishakula-group/Dechloromonas_agitata_GSM), a genome-scale metabolic model of an organism or community that the file does not name: 6 reactions and 6 genes.

- UDP-N-acetylglucosamine-c0 + (R)-3-Hydroxytetradecanoyl-[acyl-carrier-protein]-c0 -> UDP-3-O-(beta-hydroxymyristoyl)-N-acetylglucosamine-c0 + ACP-c0 in the cytosol. (R)-3-Hydroxytetradecanoly-[acyl-carrier-protein]:UDP-N-acetyl-glucosamine 3-O-(3-hydroxytetradecanoyl)transferase (EC 2.3.1.129), encoded by NZ_KI912532_1_2838541_2837777.
- H2O-c0 + UDP-3-O-(beta-hydroxymyristoyl)-N-acetylglucosamine-c0 <-> Acetate-c0 + UDP-3-O-(beta-hydroxymyristoyl)-D-glucosamine-c0 in the cytosol. UDP-3-O-[(3R)-3-hydroxymyristoyl]-N-acetylglucosamine amidohydrolase (EC 3.5.1.108), encoded by NZ_KI912532_1_1694923_1695825.
- UDP-3-O-(beta-hydroxymyristoyl)-D-glucosamine-c0 + (R)-3-Hydroxytetradecanoyl-[acyl-carrier-protein]-c0 -> H+-c0 + UDP-2,3-bis(3-hydroxytetradecanoyl)glucosamine-c0 + ACP-c0 in the cytosol. (3R)-3-hydroxymyristoyl-[acyl-carrier protein]:UDP-3-O-[(3R)-3-hydroxymyristoyl]-alpha-D-glucosamine N-acetyltransferase (EC 2.3.1.191), encoded by NZ_KI912532_1_2840004_2839015.
- H2O-c0 + UDP-2,3-bis(3-hydroxytetradecanoyl)glucosamine-c0 -> 2 H+-c0 + UMP-c0 + Lipid X-c0 in the cytosol. UDP-2,3-bis[(3R)-3-hydroxymyristoyl]-alpha-D-glucosamine 2,3-bis[(3R)-3-hydroxymyristoyl]-beta-D-glucosaminyl 1-phosphate phosphohydrolase (EC 3.6.1.54), encoded by NZ_KI912532_1_60719_61399.
- UDP-2,3-bis(3-hydroxytetradecanoyl)glucosamine-c0 + Lipid X-c0 <-> UDP-c0 + Lipid A disaccharide-c0 in the cytosol. UDP-2,3-bis(3-hydroxytetradecanoyl)glucosamine:2,3-bis-(3-hydroxytetradecanoyl)-alpha-D-glucosaminyl-1-phosphate 2,3-bis(3-hydroxytetradecanoyl)-glucosaminyltransferase (EC 2.4.1.182), encoded by NZ_KI912532_1_2837760_2836627.
- ATP-c0 + Lipid A disaccharide-c0 -> H+-c0 + ADP-c0 + Lipid IV(A)-c0 in the cytosol. ATP:2,3,2',3'-tetrakis(3-hydroxytetradecanoyl)-D-glucosaminyl-beta-D-1,6-glucosaminyl-alpha-phosphate 4-O'-phosphotransferase (EC 2.7.1.130), encoded by NZ_KI912532_1_3552962_3551958.

Genes: NZ_KI912532_1_60719_61399, NZ_KI912532_1_1694923_1695825, NZ_KI912532_1_2837760_2836627, NZ_KI912532_1_3552962_3551958, NZ_KI912532_1_2840004_2839015, NZ_KI912532_1_2838541_2837777

Subsystem: lipid IVA biosynthesis (H. pylori)